One subsystem of Path2Models BMID000000142577, a genome-scale metabolic model of Listeria monocytogenes SLCC2540: 7 reactions and 8 genes.
The model assigns no subsystems; reactions are grouped by the KEGG pathway of their KEGG reaction, so a group may be only a fragment of its pathway. Arrows are two-way because the pipeline did not curate directions.

- 2 H(+) + 3 H2O + 3 NADP(+) + hydrogen selenide ⇌ 5 H(+) + selenous acid + 3 NADPH in the intracellular. Hydrogen selenide:NADP+ oxidoreductase (EC 1.8.1.2, 1.8.1.9), encoded by LMOSLCC2540_2042 or LMOSLCC2540_2426 or LMOSLCC2540_2511.
- diphosphate(3-) + AMP + Sem-tRNA(Met) ⇌ L-selenomethionine + ATP + tRNA(Met) in the intracellular. Selenomethionine:tRNAMet ligase (AMP-forming) (EC 6.1.1.10), encoded by LMOSLCC2540_0179.
- 5 H(+) + L-selenomethionine + tetrahydropteroyltri-L-glutamate(4-) ⇌ 5 H(+) + selenohomocysteine + 5-methyltetrahydropteroyltri-L-glutamate(4-) in the intracellular. 5-methyltetrahydropteroyltri-L-glutamate:L-selenohomocysteine Se-methyltransferase (EC 2.1.1.13, 2.1.1.14), encoded by LMOSLCC2540_1764.
- 2 H(+) + NH4(+) + pyruvate + selenohomocysteine ⇌ 2 H(+) + L-selenocystathionine + H2O in the intracellular. Selenocystathionine L-homocysteine-lyase (deaminating) (EC 4.4.1.8), encoded by LMOSLCC2540_1762 or LMOSLCC2540_2405.
- H(+) + L-alanine zwitterion + an oxidized electron acceptor + hydrogen selenide ⇌ AH2 + L-selenocysteine zwitterion in the intracellular. L-selenocysteine selenide-lyase (L-alanine-forming) (EC 4.4.1.16), encoded by LMOSLCC2540_2445.
- H2O + Se-methyl-L-selenocysteine zwitterion ⇌ NH4(+) + pyruvate + methylselenol in the intracellular. Se-methyl-L-selenocysteine methaneselenol-lyase (deaminating; pyruvate-forming) (EC 4.4.1.16), encoded by LMOSLCC2540_2445.
- 2 H2O + 2 NADP(+) + methylselenol ⇌ 2 H(+) + Methylselenic acid + 2 NADPH in the intracellular. methaneselenol:NADP+ oxidoreductase (EC 1.8.1.9), encoded by LMOSLCC2540_2042 or LMOSLCC2540_2426 or LMOSLCC2540_2511.

Subsystem: Selenocompound metabolism